# Lysine biosynthesis - Achromobacter xylosoxidans NCTC10807
KEGG pathway axx00300
Organism: Achromobacter xylosoxidans NCTC10807 (Prokaryotes > Bacteria > Betaproteobacteria > Achromobacter)
Derived from the reference map by orthology, which does not show that the pathway is active here.
Class: Metabolism > Amino acid metabolism

## Lysine biosynthesis, succinyl-DAP pathway, aspartate => lysine (module M00016, complete in this genome)
Step 1: L-Aspartate => 4-Phospho-L-aspartate. ATP + L-Aspartate <=> ADP + 4-Phospho-L-aspartate (R00480, EC 2.7.2.4). Catalysed by aspartate kinase: lysC (ERS451415_04430).
Step 2: 4-Phospho-L-aspartate => L-Aspartate 4-semialdehyde. L-Aspartate 4-semialdehyde + Orthophosphate + NADP+ <=> 4-Phospho-L-aspartate + NADPH + H+ (R02291, EC 1.2.1.11). Catalysed by aspartate-semialdehyde dehydrogenase: asd (ERS451415_02031).
Step 3: L-Aspartate 4-semialdehyde => (2S,4S)-4-Hydroxy-2,3,4,5-tetrahydrodipicolinate. L-Aspartate 4-semialdehyde + Pyruvate <=> (2S,4S)-4-Hydroxy-2,3,4,5-tetrahydrodipicolinate + H2O (R10147, EC 4.3.3.7). Catalysed by 4-hydroxy-tetrahydrodipicolinate synthase: dapA_2 (ERS451415_01228), yagE_1 (ERS451415_01263), nanA (ERS451415_03608), dapA_5 (ERS451415_05234), dapA_4 (ERS451415_04490), dapA_6 (ERS451415_05284), dapA_7 (ERS451415_05604), dapA_8 (ERS451415_06071), dapA_3 (ERS451415_03031).
Step 4: (2S,4S)-4-Hydroxy-2,3,4,5-tetrahydrodipicolinate => 2,3,4,5-Tetrahydrodipicolinate. 2,3,4,5-Tetrahydrodipicolinate + NAD+ + H2O <=> (2S,4S)-4-Hydroxy-2,3,4,5-tetrahydrodipicolinate + NADH + H+ (R04198, EC 1.17.1.8). Catalysed by 4-hydroxy-tetrahydrodipicolinate reductase: dapB (ERS451415_01202). Alternatively: 2,3,4,5-Tetrahydrodipicolinate + NADP+ + H2O <=> (2S,4S)-4-Hydroxy-2,3,4,5-tetrahydrodipicolinate + NADPH + H+ (R04199, EC 1.17.1.8). Catalysed by 4-hydroxy-tetrahydrodipicolinate reductase: dapB.
Step 5: 2,3,4,5-Tetrahydrodipicolinate => N-Succinyl-2-L-amino-6-oxoheptanedioate. Succinyl-CoA + 2,3,4,5-Tetrahydrodipicolinate + H2O <=> CoA + N-Succinyl-2-L-amino-6-oxoheptanedioate (R04365, EC 2.3.1.117). Catalysed by 2,3,4,5-tetrahydropyridine-2,6-dicarboxylate N-succinyltransferase: dapD_2 (ERS451415_03861), dapD_1 (ERS451415_00416).
Step 6: N-Succinyl-2-L-amino-6-oxoheptanedioate <=> N-Succinyl-LL-2,6-diaminoheptanedioate. N-Succinyl-LL-2,6-diaminoheptanedioate + 2-Oxoglutarate <=> N-Succinyl-2-L-amino-6-oxoheptanedioate + L-Glutamate (R04475, EC 2.6.1.17). Catalysed by acetylornithine/N-succinyldiaminopimelate aminotransferase: argD_2 (ERS451415_01868), argD_1 (ERS451415_00084); N-succinyldiaminopimelate aminotransferase: dapL_2 (ERS451415_03860).
Step 7: N-Succinyl-LL-2,6-diaminoheptanedioate => LL-2,6-Diaminoheptanedioate. N-Succinyl-LL-2,6-diaminoheptanedioate + H2O <=> Succinate + LL-2,6-Diaminoheptanedioate (R02734, EC 3.5.1.18). Catalysed by succinyl-diaminopimelate desuccinylase: dapE (ERS451415_03862), argE_2 (ERS451415_01539).
Step 8: LL-2,6-Diaminoheptanedioate <=> meso-2,6-Diaminoheptanedioate (R02735, EC 5.1.1.7). Catalysed by diaminopimelate epimerase: dapF (ERS451415_05990).
Step 9: meso-2,6-Diaminoheptanedioate => L-Lysine. meso-2,6-Diaminoheptanedioate <=> L-Lysine + CO2 (R00451, EC 4.1.1.20). Catalysed by diaminopimelate decarboxylase: lysA_3 (ERS451415_06097), lysA_1 (ERS451415_01157), lysA_2 (ERS451415_03940).

## Further reactions
2-Oxoadipate <=> L-2-Aminoadipate. L-2-Aminoadipate + 2-Oxoglutarate <=> 2-Oxoadipate + L-Glutamate (R01939, EC 2.6.1.39). Catalysed by 2-aminoadipate transaminase: lysN_5 (ERS451415_06073), lysN_4 (ERS451415_05871).
meso-2,6-Diaminoheptanedioate => UDP-N-acetylmuramoyl-L-alanyl-gamma-D-glutamyl-meso-2,6-diaminopimelate. ATP + UDP-N-acetylmuramoyl-L-alanyl-D-glutamate + meso-2,6-Diaminoheptanedioate <=> ADP + Orthophosphate + UDP-N-acetylmuramoyl-L-alanyl-gamma-D-glutamyl-meso-2,6-diaminopimelate (R02788, EC 6.3.2.13). Catalysed by MurE/MurF fusion protein: murE (ERS451415_00801).
UDP-N-acetylmuramoyl-L-alanyl-gamma-D-glutamyl-meso-2,6-diaminopimelate => UDP-N-acetylmuramoyl-L-alanyl-D-glutamyl-6-carboxy-L-lysyl-D-alanyl-D-alanine. ATP + UDP-N-acetylmuramoyl-L-alanyl-gamma-D-glutamyl-meso-2,6-diaminopimelate + D-Alanyl-D-alanine <=> ADP + Orthophosphate + UDP-N-acetylmuramoyl-L-alanyl-D-glutamyl-6-carboxy-L-lysyl-D-alanyl-D-alanine (R04617, EC 6.3.2.10). Catalysed by MurE/MurF fusion protein: murE.
L-Homoserine <=> L-Aspartate 4-semialdehyde. L-Homoserine + NAD+ <=> L-Aspartate 4-semialdehyde + NADH + H+ (R01773, EC 1.1.1.3). Catalysed by homoserine dehydrogenase: hom (ERS451415_01776).
L-Homoserine <=> L-Aspartate 4-semialdehyde. L-Homoserine + NADP+ <=> L-Aspartate 4-semialdehyde + NADPH + H+ (R01775, EC 1.1.1.3). Catalysed by homoserine dehydrogenase: hom.

## Modules complete in this genome
Lysine biosynthesis, succinyl-DAP pathway, aspartate => lysine (M00016)
